Glycerophospholipid metabolism in Achromobacter xylosoxidans (part 1 of 2)
Subsystem of Achromobacter xylosoxidans GCA_001299195.1 (cristalzucsd/Achromobacter_xylosoxidans), a genome-scale metabolic model of Achromobacter xylosoxidans. It holds 159 reactions and 31 genes.
The model file names no subsystems; reactions are grouped by the subsystem or pathway that their identifiers have in BiGG, VMH, KEGG or MetaCyc, so a group may be only a fragment of its pathway.

reaction | equation | compartment | EC | gene rule | PMID
Glycerophosphodiester phosphodiesterase (Glycerophosphocholine) | Sn-Glycero-3-phosphocholine + H2O -> H+ + Glycerol 3-phosphate + Choline | cytoplasm | 3.1.4.46, 3.1.4.2 | G_CUI47502__46__1 [CUI47502.1] | -
Phosphatidylglycerol synthase (n-C18:0) | Glycerol 3-phosphate + CDP-1,2-dioctadecanoylglycerol -> H+ + CMP + Phosphatidylglycerophosphate (dioctadecanoyl, n-C18:0) | cytoplasm | 2.7.8.5 | G_CUJ29180__46__1 [CUJ29180.1] | -
Phosphatidylglycerol phosphate phosphatase (n-C18:0) | H2O + Phosphatidylglycerophosphate (dioctadecanoyl, n-C18:0) -> Phosphate + Phosphatidylglycerol (dioctadecanoyl, n-C18:0) | cytoplasm | 3.1.3.27 | G_CUJ32481__46__1 [CUJ32481.1] | -
Glycerol-3-phosphate acyltransferase (C14:1) | Glycerol 3-phosphate + Cis-tetradec-7-enoyl-[acyl-carrier protein] (n-C14:1) -> 1-tetradec-7-enoyl-sn-glycerol 3-phosphate + Acyl carrier protein | cytoplasm | 2.3.1.15 | G_CUI85783__46__1 [CUI85783.1] | -
1-tetradec-7-enoyl-sn-glycerol 3-phosphate O-acyltransferase (n-C14:1) | Cis-tetradec-7-enoyl-[acyl-carrier protein] (n-C14:1) + 1-tetradec-7-enoyl-sn-glycerol 3-phosphate -> 1,2-ditetradec-7-enoyl-sn-glycerol 3-phosphate + Acyl carrier protein | cytoplasm | 2.3.1.51 | G_CUJ48586__46__1 [CUJ48586.1] or G_CUJ13802__46__1 [CUJ13802.1] | -
CDP-diacylglycerol synthetase (n-C14:1) | H+ + 1,2-ditetradec-7-enoyl-sn-glycerol 3-phosphate + CTP -> CDP-1,2-ditetradec-7-enoylglycerol + Diphosphate | cytoplasm | 2.7.7.41 | G_CUJ22151__46__1 [CUJ22151.1] | -
Phosphatidylglycerol synthase (n-C14:1) | Glycerol 3-phosphate + CDP-1,2-ditetradec-7-enoylglycerol -> Phosphatidylglycerophosphate (ditetradec-7-enoyl, n-C14:1) + H+ + CMP | cytoplasm | - | G_CUI70530__46__1 [CUI70530.1] | -
Phosphatidylglycerol phosphate phosphatase (n-C14:1) | Phosphatidylglycerophosphate (ditetradec-7-enoyl, n-C14:1) + H2O -> Phosphate + Phosphatidylglycerol (ditetradec-7-enoyl, n-C14:1) | cytoplasm | - | G_CUJ32481__46__1 [CUJ32481.1] | -
Phosphatidylserine syntase (n-C14:1) | L-Serine + CDP-1,2-ditetradec-7-enoylglycerol -> H+ + CMP + Phosphatidylserine (ditetradec-7-enoyl, n-C14:1) | cytoplasm | - | G_CUJ08297__46__1 [CUJ08297.1] | -
Phosphatidylserine decarboxylase (n-C14:1) | H+ + Phosphatidylserine (ditetradec-7-enoyl, n-C14:1) -> Phosphatidylethanolamine (ditetradec-7-enoyl, n-C14:1) + CO2 | cytoplasm | - | G_CUI49831__46__1 [CUI49831.1] | -
Glycerol-3-phosphate acyltransferase (C18:1) | Glycerol 3-phosphate + Cis-octadec-11-enoyl-[acyl-carrier protein] (n-C18:1) -> 1-octadec-11-enoyl-sn-glycerol 3-phosphate + Acyl carrier protein | cytoplasm | 2.3.1.15 | G_CUI85783__46__1 [CUI85783.1] | -
1-octadec-7-enoyl-sn-glycerol 3-phosphate O-acyltransferase (n-C18:1) | 1-octadec-11-enoyl-sn-glycerol 3-phosphate + Cis-octadec-11-enoyl-[acyl-carrier protein] (n-C18:1) -> 1,2-dioctadec-11-enoyl-sn-glycerol 3-phosphate + Acyl carrier protein | cytoplasm | 2.3.1.51 | G_CUJ48586__46__1 [CUJ48586.1] or G_CUJ13802__46__1 [CUJ13802.1] | -
CDP-diacylglycerol synthetase (n-C18:1) | H+ + 1,2-dioctadec-11-enoyl-sn-glycerol 3-phosphate + CTP -> Diphosphate + CDP-1,2-dioctadec-11-enoylglycerol | cytoplasm | 2.7.7.41 | G_CUJ22151__46__1 [CUJ22151.1] | -
Phosphatidylglycerol synthase (n-C18:1) | Glycerol 3-phosphate + CDP-1,2-dioctadec-11-enoylglycerol -> H+ + CMP + Phosphatidylglycerophosphate (dioctadec-11-enoyl, n-C18:1) | cytoplasm | 2.7.8.5 | G_CUJ29180__46__1 [CUJ29180.1] | -
Phosphatidylglycerol phosphate phosphatase (n-C18:1) | H2O + Phosphatidylglycerophosphate (dioctadec-11-enoyl, n-C18:1) -> Phosphate + Phosphatidylglycerol (dioctadec-11-enoyl, n-C18:1) | cytoplasm | 3.1.3.27 | G_CUJ32481__46__1 [CUJ32481.1] | -
Cyclopropane fatty acid synthase (Phosphatidylglycerol, n-C18:0) | 2 S-Adenosyl-L-methionine + Phosphatidylglycerol (dioctadec-11-enoyl, n-C18:1) -> 2 H+ + 2 S-Adenosyl-L-homocysteine + Cyclopropane phosphatidylglycerol (dioctadec-11,12-cyclo-anoyl, n-C18:0 cyclo) | cytoplasm | 2.1.1.79 | G_CUI30713__46__1 [CUI30713.1] or G_CUJ37138__46__1 [CUJ37138.1] | -
Phosphatidylserine syntase (n-C18:1) | L-Serine + CDP-1,2-dioctadec-11-enoylglycerol -> H+ + Phosphatidylserine (dioctadec-11-enoyl, n-C18:1) + CMP | cytoplasm | 2.7.8.8 | G_CUJ08297__46__1 [CUJ08297.1] | -
Phosphatidylserine decarboxylase (n-C18:1) | H+ + Phosphatidylserine (dioctadec-11-enoyl, n-C18:1) -> Phosphatidylethanolamine (dioctadec-11-enoyl, n-C18:1) + CO2 | cytoplasm | 4.1.1.65 | G_CUI49831__46__1 [CUI49831.1] | -
Cyclopropane fatty acid synthase (Phosphatidylethanolamine, n-C18:0) | 2 S-Adenosyl-L-methionine + Phosphatidylethanolamine (dioctadec-11-enoyl, n-C18:1) -> 2 H+ + 2 S-Adenosyl-L-homocysteine + Cyclopropane phosphatidylethanolamine (dioctadec-11,12-cyclo-anoyl, n-C18:0 cyclo) | cytoplasm | 2.1.1.79 | G_CUI30713__46__1 [CUI30713.1] or G_CUJ37138__46__1 [CUJ37138.1] | -
Glycerol-3-phosphate acyltransferase (C14:0) | Glycerol 3-phosphate + Myristoyl-ACP (n-C14:0ACP) -> 1-tetradecanoyl-sn-glycerol 3-phosphate + Acyl carrier protein | cytoplasm | 2.3.1.15 | G_CUI85849__46__1 [CUI85849.1] | -
1-tetradecanoyl-sn-glycerol 3-phosphate O-acyltransferase (n-C14:0) | 1-tetradecanoyl-sn-glycerol 3-phosphate + Myristoyl-ACP (n-C14:0ACP) -> 1,2-ditetradecanoyl-sn-glycerol 3-phosphate + Acyl carrier protein | cytoplasm | 2.3.1.51 | G_CUJ48586__46__1 [CUJ48586.1] or G_CUJ13802__46__1 [CUJ13802.1] | -
CDP-diacylglycerol synthetase (n-C14:0) | H+ + CTP + 1,2-ditetradecanoyl-sn-glycerol 3-phosphate -> CDP-1,2-ditetradecanoylglycerol + Diphosphate | cytoplasm | 2.7.7.41 | G_CUJ22151__46__1 [CUJ22151.1] | -
Phosphatidylglycerol synthase (n-C14:0) | Glycerol 3-phosphate + CDP-1,2-ditetradecanoylglycerol -> H+ + Phosphatidylglycerophosphate (ditetradecanoyl, n-C14:0) + CMP | cytoplasm | - | G_CUJ29180__46__1 [CUJ29180.1] | -
Phosphatidylglycerol phosphate phosphatase (n-C14:0) | Phosphatidylglycerophosphate (ditetradecanoyl, n-C14:0) + H2O -> Phosphate + Phosphatidylglycerol (ditetradecanoyl, n-C14:0) | cytoplasm | - | G_CUJ32481__46__1 [CUJ32481.1] | -
Glycerol-3-phosphate acyltransferase (C16:0) | Glycerol 3-phosphate + Palmitoyl-ACP (n-C16:0ACP) -> 1-hexadecanoyl-sn-glycerol 3-phosphate + Acyl carrier protein | cytoplasm | 2.3.1.15 | G_CUI85783__46__1 [CUI85783.1] | -
1-hexadecanoyl-sn-glycerol 3-phosphate O-acyltransferase (n-C16:0) | 1-hexadecanoyl-sn-glycerol 3-phosphate + Palmitoyl-ACP (n-C16:0ACP) -> 1,2-dihexadecanoyl-sn-glycerol 3-phosphate + Acyl carrier protein | cytoplasm | 2.3.1.51 | G_CUJ48586__46__1 [CUJ48586.1] or G_CUJ13802__46__1 [CUJ13802.1] | -
CDP-diacylglycerol synthetase (n-C16:0) | 1,2-dihexadecanoyl-sn-glycerol 3-phosphate + H+ + CTP -> Diphosphate + CDP-1,2-dihexadecanoylglycerol | cytoplasm | 2.7.7.41 | G_CUJ22151__46__1 [CUJ22151.1] | -
Phosphatidylglycerol synthase (n-C16:0) | Glycerol 3-phosphate + CDP-1,2-dihexadecanoylglycerol -> H+ + Phosphatidylglycerophosphate (dihexadecanoyl, n-C16:0) + CMP | cytoplasm | 2.7.8.5 | G_CUJ29180__46__1 [CUJ29180.1] | -
Phosphatidylglycerol phosphate phosphatase (n-C16:0) | Phosphatidylglycerophosphate (dihexadecanoyl, n-C16:0) + H2O -> Phosphate + Phosphatidylglycerol (dihexadecanoyl, n-C16:0) | cytoplasm | 3.1.3.27 | G_CUJ32481__46__1 [CUJ32481.1] | -
Phosphatidylserine syntase (n-C16:0) | L-Serine + CDP-1,2-dihexadecanoylglycerol -> H+ + Phosphatidylserine (dihexadecanoyl, n-C16:0) + CMP | cytoplasm | 2.7.8.8 | G_CUJ08297__46__1 [CUJ08297.1] | -
Phosphatidylserine decarboxylase (n-C16:0) | H+ + Phosphatidylserine (dihexadecanoyl, n-C16:0) -> Phosphatidylethanolamine (dihexadecanoyl, n-C16:0) + CO2 | cytoplasm | 4.1.1.65 | G_CUI49831__46__1 [CUI49831.1] | -
Glycerol-3-phosphate acyltransferase (C16:1) | Glycerol 3-phosphate + Cis-hexadec-9-enoyl-[acyl-carrier protein] (n-C16:1) -> 1-hexadec-9-enoyl-sn-glycerol 3-phosphate + Acyl carrier protein | cytoplasm | 2.3.1.15 | G_CUI85783__46__1 [CUI85783.1] | -
1-hexadec-7-enoyl-sn-glycerol 3-phosphate O-acyltransferase (n-C16:1) | Cis-hexadec-9-enoyl-[acyl-carrier protein] (n-C16:1) + 1-hexadec-9-enoyl-sn-glycerol 3-phosphate -> 1,2-dihexadec-9-enoyl-sn-glycerol 3-phosphate + Acyl carrier protein | cytoplasm | 2.3.1.51 | G_CUJ48586__46__1 [CUJ48586.1] or G_CUJ13802__46__1 [CUJ13802.1] | -
CDP-diacylglycerol synthetase (n-C16:1) | H+ + CTP + 1,2-dihexadec-9-enoyl-sn-glycerol 3-phosphate -> CDP-1,2-dihexadec-9-enoylglycerol + Diphosphate | cytoplasm | 2.7.7.41 | G_CUJ22151__46__1 [CUJ22151.1] | -
Phosphatidylserine syntase (n-C16:1) | CDP-1,2-dihexadec-9-enoylglycerol + L-Serine -> H+ + Phosphatidylserine (dihexadec-9-enoyl, n-C16:1) + CMP | cytoplasm | 2.7.8.8 | G_CUJ08297__46__1 [CUJ08297.1] | -
Phosphatidylserine decarboxylase (n-C16:1) | H+ + Phosphatidylserine (dihexadec-9-enoyl, n-C16:1) -> Phosphatidylethanolamine (dihexadec-9enoyl, n-C16:1) + CO2 | cytoplasm | 4.1.1.65 | G_CUI49831__46__1 [CUI49831.1] | -
Cyclopropane fatty acid synthase (Phosphatidylethanolamine, n-C16:0) | 2 S-Adenosyl-L-methionine + Phosphatidylethanolamine (dihexadec-9enoyl, n-C16:1) -> 2 H+ + Cyclopropane phosphatidylethanolamine (dihexadec-9,10-cyclo-anoyl, n-C16:0 cyclo) + 2 S-Adenosyl-L-homocysteine | cytoplasm | 2.1.1.79 | G_CUI30713__46__1 [CUI30713.1] or G_CUJ37138__46__1 [CUJ37138.1] | -
Phosphatidylglycerol synthase (n-C16:1) | CDP-1,2-dihexadec-9-enoylglycerol + Glycerol 3-phosphate -> H+ + Phosphatidylglycerophosphate (dihexadec-9-enoyl, n-C16:1) + CMP | cytoplasm | 2.7.8.5 | G_CUJ29180__46__1 [CUJ29180.1] | -
Phosphatidylglycerol phosphate phosphatase (n-C16:1) | Phosphatidylglycerophosphate (dihexadec-9-enoyl, n-C16:1) + H2O -> Phosphatidylglycerol (dihexadec-9-enoyl, n-C16:1) + Phosphate | cytoplasm | 3.1.3.27 | G_CUJ32481__46__1 [CUJ32481.1] | -
Cyclopropane fatty acid synthase (Phosphatidylglycerol, n-C16:0) | Phosphatidylglycerol (dihexadec-9-enoyl, n-C16:1) + 2 S-Adenosyl-L-methionine -> 2 H+ + 2 S-Adenosyl-L-homocysteine + Cyclopropane phosphatidylglycerol (dihexadec-9,10-cyclo-anoyl, n-C16:0 cyclo) | cytoplasm | 2.1.1.79 | G_CUI30713__46__1 [CUI30713.1] or G_CUJ37138__46__1 [CUJ37138.1] | -
Glycerol-3-phosphate acyltransferase (C12:0) | Glycerol 3-phosphate + Dodecanoyl-ACP (n-C12:0ACP) -> 1-dodecanoyl-sn-glycerol 3-phosphate + Acyl carrier protein | cytoplasm | 2.3.1.15 | G_CUI85783__46__1 [CUI85783.1] | -
1-tetradecanoyl-sn-glycerol 3-phosphate O-acyltransferase (n-C12:0) | Dodecanoyl-ACP (n-C12:0ACP) + 1-dodecanoyl-sn-glycerol 3-phosphate -> 1,2-didodecanoyl-sn-glycerol 3-phosphate + Acyl carrier protein | cytoplasm | 2.3.1.51 | G_CUJ48586__46__1 [CUJ48586.1] or G_CUJ13802__46__1 [CUJ13802.1] | -
CDP-diacylglycerol synthetase (n-C12:0) | H+ + CTP + 1,2-didodecanoyl-sn-glycerol 3-phosphate -> CDP-1,2-didodecanoylglycerol + Diphosphate | cytoplasm | 2.7.7.41 | G_CUJ22151__46__1 [CUJ22151.1] | -
Phosphatidylglycerol synthase (n-C12:0) | CDP-1,2-didodecanoylglycerol + Glycerol 3-phosphate -> H+ + CMP + Phosphatidylglycerophosphate (didodecanoyl, n-C12:0) | cytoplasm | 2.7.8.5 | G_CUJ29180__46__1 [CUJ29180.1] | -
Phosphatidylglycerol phosphate phosphatase (n-C14:0) | H2O + Phosphatidylglycerophosphate (didodecanoyl, n-C12:0) -> Phosphate + Phosphatidylglycerol (didodecanoyl, n-C12:0) | cytoplasm | 3.1.3.27 | G_CUJ32481__46__1 [CUJ32481.1] | -
Phosphatidylserine syntase (n-C12:0) | CDP-1,2-didodecanoylglycerol + L-Serine -> H+ + Phosphatidylserine (didodecanoyl, n-C12:0) + CMP | cytoplasm | 2.7.8.8 | G_CUJ08297__46__1 [CUJ08297.1] | -
Phosphatidylserine decarboxylase (n-C12:0) | H+ + Phosphatidylserine (didodecanoyl, n-C12:0) -> Phosphatidylethanolamine (didodecanoyl, n-C12:0) + CO2 | cytoplasm | 4.1.1.65 | G_CUI49831__46__1 [CUI49831.1] | -
Acyl-phosphate:glycerol-3-phosphate acyltransferase (C12:0) | Glycerol 3-phosphate + Dodecanoly-phosphate (n-C12:0) -> H+ + Phosphate + 1-dodecanoyl-sn-glycerol 3-phosphate | cytoplasm | - | G_CUI47255__46__1 [CUI47255.1] | -
Acyl-phosphate:glycerol-3-phosphate acyltransferase (C18:0) | Glycerol 3-phosphate + Octadecanoyl-phosphate (n-C18:0) -> H+ + Phosphate + 1-octadecanoyl-sn-glycerol 3-phosphate | cytoplasm | - | G_CUI47255__46__1 [CUI47255.1] | -
1-octadecanoyl-sn-glycerol 3-phosphate O-acyltransferase (n-C18:0) | Octadecanoyl-ACP (n-C18:0ACP) + 1-octadecanoyl-sn-glycerol 3-phosphate -> 1,2-dioctadecanoyl-sn-glycerol 3-phosphate + Acyl carrier protein | cytoplasm | 2.3.1.51 | G_CUJ48586__46__1 [CUJ48586.1] or G_CUJ13802__46__1 [CUJ13802.1] | -
CDP-diacylglycerol synthetase (n-C18:0) | H+ + CTP + 1,2-dioctadecanoyl-sn-glycerol 3-phosphate -> CDP-1,2-dioctadecanoylglycerol + Diphosphate | cytoplasm | 2.7.7.41 | G_CUJ22151__46__1 [CUJ22151.1] | -
Phosphatidylserine syntase (n-C18:0) | L-Serine + CDP-1,2-dioctadecanoylglycerol -> H+ + Phosphatidylserine (dioctadecanoyl, n-C18:0) + CMP | cytoplasm | 2.7.8.8 | G_CUJ08297__46__1 [CUJ08297.1] | -
Phosphatidylserine decarboxylase (n-C18:0) | H+ + Phosphatidylserine (dioctadecanoyl, n-C18:0) -> Phosphatidylethanolamine (dioctadecanoyl, n-C18:0) + CO2 | cytoplasm | 4.1.1.65 | G_CUI49831__46__1 [CUI49831.1] | -
Acyl-phosphate:glycerol-3-phosphate acyltransferase (C16:1) | Glycerol 3-phosphate + Hexadecanoyl-phosphate (n-C16:1) -> H+ + Phosphate + 1-hexadec-9-enoyl-sn-glycerol 3-phosphate | cytoplasm | - | G_CUI47255__46__1 [CUI47255.1] | -
Acyl-phosphate:glycerol-3-phosphate acyltransferase (C16:0) | Glycerol 3-phosphate + Hexadecanoyl-phosphate (n-C16:0) -> H+ + 1-hexadecanoyl-sn-glycerol 3-phosphate + Phosphate | cytoplasm | - | G_CUI47255__46__1 [CUI47255.1] | -
Acyl-phosphate:glycerol-3-phosphate acyltransferase (C18:1) | Glycerol 3-phosphate + Octadecanoyl-phosphate (n-C18:1) -> 1-octadec-11-enoyl-sn-glycerol 3-phosphate + H+ + Phosphate | cytoplasm | - | G_CUI47255__46__1 [CUI47255.1] | -
Acyl-phosphate:glycerol-3-phosphate acyltransferase (C14:1) | Glycerol 3-phosphate + Tetradecanoyl-phosphate (n-C14:1) -> H+ + Phosphate + 1-tetradec-7-enoyl-sn-glycerol 3-phosphate | cytoplasm | - | G_CUI47255__46__1 [CUI47255.1] | -
Acyl-phosphate:glycerol-3-phosphate acyltransferase (C14:0) | Glycerol 3-phosphate + Tetradecanoyl-phosphate (n-C14:0) -> H+ + Phosphate + 1-tetradecanoyl-sn-glycerol 3-phosphate | cytoplasm | - | G_CUI47255__46__1 [CUI47255.1] | -
Glycerol-3-phosphate acyltransferase (C18:0) | Glycerol 3-phosphate + Octadecanoyl-ACP (n-C18:0ACP) -> 1-octadecanoyl-sn-glycerol 3-phosphate + Acyl carrier protein | cytoplasm | 2.3.1.15 | G_CUI47255__46__1 [CUI47255.1] | -
Glycerophosphodiester phosphodiesterase (Glycerophosphoinositol) | H2O + Sn-Glycero-3-phospho-1-inositol -> H+ + Glycerol 3-phosphate + Myo-Inositol | cytoplasm | 3.1.4.44 | G_CUI47502__46__1 [CUI47502.1] | -
Glycerophosphodiester phosphodiesterase (Glycerophosphocholine) | H2O + Sn-Glycero-3-phosphocholine -> H+ + Choline + Glycerol 3-phosphate | periplasm | 3.1.4.46, 3.1.4.2 | G_CUI47502__46__1 [CUI47502.1] | -
Glycerophosphodiester phosphodiesterase (Glycerophosphoserine) | H2O + Glycerophosphoserine -> H+ + L-Serine + Glycerol 3-phosphate | periplasm | 3.1.4.46 | G_CUI47502__46__1 [CUI47502.1] | -
Glycerophosphodiester phosphodiesterase (Glycerophosphoglycerol) | Glycerophosphoglycerol + H2O -> H+ + Glycerol 3-phosphate + Glycerol | cytoplasm | 3.1.4.46 | G_CUI47502__46__1 [CUI47502.1] | -
Lysophospholipase L2 (2-acylglycerophosphoethanolamine, n-C18:0) | H2O + 2-Acyl-sn-glycero-3-phosphoethanolamine (n-C18:0) -> H+ + Octadecanoate (n-C18:0) + Sn-Glycero-3-phosphoethanolamine | cytoplasm | 3.1.1.5 | G_CUJ06186__46__1 [CUJ06186.1] | -
Glycerophosphodiester phosphodiesterase (Glycerophosphoethanolamine) | Sn-Glycero-3-phosphoethanolamine + H2O -> H+ + Glycerol 3-phosphate + Ethanolamine | cytoplasm | 3.1.4.46, 3.1.4.2 | G_CUI47502__46__1 [CUI47502.1] | -
2-acyl-glycerophospho-glycerol acyltransferase (n-C18:0) | Octadecanoate (n-C18:0) + 2-Acyl-sn-glycero-3-phosphoglycerol (n-C18:0) + ATP -> Diphosphate + Phosphatidylglycerol (dioctadecanoyl, n-C18:0) + AMP | cytoplasm | - | G_CUJ47357__46__1 [CUJ47357.1] | -
2-acyl-glycerophospho-ethanolamine acyltransferase (n-C18:0) | Octadecanoate (n-C18:0) + ATP + 2-Acyl-sn-glycero-3-phosphoethanolamine (n-C18:0) -> Diphosphate + Phosphatidylethanolamine (dioctadecanoyl, n-C18:0) + AMP | cytoplasm | 2.3.1.40 | G_CUJ12884__46__1 [CUJ12884.1] or G_CUI42768__46__1 [CUI42768.1] or G_CUJ29575__46__1 [CUJ29575.1] or G_CUI26848__46__1 [CUI26848.1] or G_CUJ17680__46__1 [CUJ17680.1] or G_CUJ47357__46__1 [CUJ47357.1] | -
Apolipoprotein N-acyltransferase (phosphatidylethanolamine, periplasm) | Applipoprotein + Phosphatidylethanolamine (dihexadecanoyl, n-C16:0) -> Lipoprotein + 2-Acyl-sn-glycero-3-phosphoethanolamine (n-C16:0) | periplasm | - | G_CUJ38088__46__1 [CUJ38088.1] | -
Phosphatidylglycerol phosphate phosphatase (periplasm, n-C14:0) | H2O + Phosphatidylglycerophosphate (ditetradecanoyl, n-C14:0) -> Phosphatidylglycerol (ditetradecanoyl, n-C14:0) + Phosphate | periplasm | - | G_CUJ32481__46__1 [CUJ32481.1] | -
Cardiolipin synthase (periplasmic, n-C14:0) | 2 Phosphatidylglycerol (ditetradecanoyl, n-C14:0) <-> Cardiolipin (tetratetradecanoyl, n-C14:0) + Glycerol | periplasm | - | G_CUI39820__46__1 [CUI39820.1] or G_CUI70498__46__1 [CUI70498.1] or G_CUI99015__46__1 [CUI99015.1] | -
Cardiolipin synthase (periplasmic, n-C18:1) | 2 Phosphatidylglycerol (dioctadec-11-enoyl, n-C18:1) <-> Glycerol + Cardiolipin (tetraoctadec-11-enoyl, n-C18:1) | periplasm | - | G_CUI39820__46__1 [CUI39820.1] or G_CUI99015__46__1 [CUI99015.1] | -
Cardiolipin synthase (periplasmic, n-C14:1) | 2 Phosphatidylglycerol (ditetradec-7-enoyl, n-C14:1) <-> Cardiolipin (tetratetradec-7-enoyl, n-C14:1) + Glycerol | periplasm | - | G_CUI39820__46__1 [CUI39820.1] or G_CUI70498__46__1 [CUI70498.1] or G_CUI99015__46__1 [CUI99015.1] | -
Cardiolipin synthase (periplasmic, n-C16:1) | 2 Phosphatidylglycerol (dihexadec-9-enoyl, n-C16:1) <-> Glycerol + Cardiolipin (tetrahexadec-9-enoyl, n-C16:1) | periplasm | - | - | -
Cardiolipin hydrolase (periplasm, n-C16:1) | H2O + Cardiolipin (tetrahexadec-9-enoyl, n-C16:1) -> H+ + 1,2-dihexadec-9-enoyl-sn-glycerol 3-phosphate + Phosphatidylglycerol (dihexadec-9-enoyl, n-C16:1) | periplasm | - | - | -
Cardiolipin synthase (periplasmic, n-C18:0) | 2 Phosphatidylglycerol (dioctadecanoyl, n-C18:0) <-> Glycerol + Cardiolipin (tetraoctadecanoyl, n-C18:0) | periplasm | - | G_CUI39820__46__1 [CUI39820.1] | -
Cardiolipin synthase (periplasmic, n-C12:0) | 2 Phosphatidylglycerol (didodecanoyl, n-C12:0) <-> Cardiolipin (tetradodecanoyl, n-C12:0) + Glycerol | periplasm | - | G_CUI39820__46__1 [CUI39820.1] | -
Cardiolipin synthase (periplasmic, n-C16:0) | 2 Phosphatidylglycerol (dihexadecanoyl, n-C16:0) <-> Glycerol + Cardiolipin (tetrahexadecanoyl, n-C16:0) | periplasm | - | G_CUI39820__46__1 [CUI39820.1] | -
Phosphatidylglycerol phosphate phosphatase (periplasm, n-C14:1) | H2O + Phosphatidylglycerophosphate (ditetradec-7-enoyl, n-C14:1) -> Phosphatidylglycerol (ditetradec-7-enoyl, n-C14:1) + Phosphate | periplasm | - | G_CUJ32481__46__1 [CUJ32481.1] | -
Phospholipase A2 (phosphatidylglycerol, n-C14:1) (periplasm) | H2O + Phosphatidylglycerol (ditetradec-7-enoyl, n-C14:1) -> H+ + Tetradecenoate (n-C14:1) + 1-Acyl-sn-glycero-3-phosphoglycerol (n-C14:1) | periplasm | - | G_CUI99850__46__1 [CUI99850.1] | -
Lysophospholipase L1 (2-acylglycerophosphoglycerol, n-C14:1) (periplasm) | H2O + 1-Acyl-sn-glycero-3-phosphoglycerol (n-C14:1) -> H+ + Tetradecenoate (n-C14:1) + Glycerophosphoglycerol | periplasm | - | G_CUI47554__46__1 [CUI47554.1] | -
Glycerophosphodiester phosphodiesterase (Glycerophosphoglycerol) | H2O + Glycerophosphoglycerol -> H+ + Glycerol + Glycerol 3-phosphate | periplasm | 3.1.4.46 | G_CUI47502__46__1 [CUI47502.1] | -
Phosphatidylglycerol phosphate phosphatase (periplasm, n-C16:0) | H2O + Phosphatidylglycerophosphate (dihexadecanoyl, n-C16:0) -> Phosphatidylglycerol (dihexadecanoyl, n-C16:0) + Phosphate | periplasm | 3.1.3.27 | G_CUJ32481__46__1 [CUJ32481.1] | -